# Carbon metabolism - 'Nostoc azollae' 0708
KEGG pathway naz01200
Organism: 'Nostoc azollae' 0708 (Prokaryotes > Bacteria > Cyanobacteriota > Trichormus)
Derived from the reference map by orthology, which does not show that the pathway is active here.
Only part of this genome's gene assignments is listed here.
Class: Pathway map

Carbon metabolism is the most basic aspect of life. This map presents an overall view of central carbon metabolism, where the number of carbons is shown for each compound denoted by a circle, excluding a cofactor (CoA, CoM, THF, or THMPT) that is replaced by an asterisk. The map contains carbon utilization pathways of glycolysis (map00010), pentose phosphate pathway (map00030), and citrate cycle (map00020), and six known carbon fixation pathways (map00710 and map00720) as well as some pathways of methane metabolism (map00680). The six carbon fixation pathways are: (1) reductive pentose phosphate cycle (Calvin cycle) in plants and cyanobacteria that perform oxygenic photosynthesis, (2) reductive citrate cycle in photosynthetic green sulfur bacteria and some chemolithoautotrophs, (3) 3-hydroxypropionate bi-cycle in photosynthetic green nonsulfur bacteria, two variants of 4-hydroxybutyrate pathways in Crenarchaeota called (4) hydroxypropionate-hydroxybutyrate cycle and (5) dicarboxylate-hydroxybutyrate cycle, and (6) reductive acetyl-CoA pathway in methanogenic bacteria.

Reductive pentose phosphate cycle (Calvin cycle) (module M00165, complete in this genome):
Step 1: CO2 + D-Ribulose 1,5-bisphosphate => 3-Phospho-D-glycerate. D-Ribulose 1,5-bisphosphate + CO2 + H2O <=> 2 3-Phospho-D-glycerate (R00024, EC 4.1.1.39). Catalysed by ribulose-bisphosphate carboxylase large chain: Aazo_2153; ribulose-bisphosphate carboxylase small chain: Aazo_2151.
Step 2: 3-Phospho-D-glycerate <=> 3-Phospho-D-glyceroyl phosphate. ATP + 3-Phospho-D-glycerate <=> ADP + 3-Phospho-D-glyceroyl phosphate (R01512, EC 2.7.2.3). Catalysed by phosphoglycerate kinase: Aazo_4275.
Step 3: 3-Phospho-D-glyceroyl phosphate <=> D-Glyceraldehyde 3-phosphate. D-Glyceraldehyde 3-phosphate + Orthophosphate + NAD+ <=> 3-Phospho-D-glyceroyl phosphate + NADH + H+ (R01061, EC 1.2.1.59). Catalysed by glyceraldehyde-3-phosphate dehydrogenase (NAD(P)+) (phosphorylating): Aazo_0813. Alternatively: D-Glyceraldehyde 3-phosphate + Orthophosphate + NADP+ <=> 3-Phospho-D-glyceroyl phosphate + NADPH + H+ (R01063, EC 1.2.1.59). Catalysed by glyceraldehyde-3-phosphate dehydrogenase (NAD(P)+) (phosphorylating): Aazo_0813.
Step 4: D-Glyceraldehyde 3-phosphate <=> Glycerone phosphate (R01015, EC 5.3.1.1). Catalysed by triosephosphate isomerase (TIM): Aazo_1078.
Step 5: D-Glyceraldehyde 3-phosphate + Glycerone phosphate <=> D-Fructose 1,6-bisphosphate. D-Fructose 1,6-bisphosphate <=> Glycerone phosphate + D-Glyceraldehyde 3-phosphate (R01068, EC 4.1.2.13). Catalysed by fructose-bisphosphate aldolase, class II: Aazo_4602; fructose-bisphosphate aldolase, class I: Aazo_2437.
Step 6: D-Fructose 1,6-bisphosphate => D-Fructose 6-phosphate. D-Fructose 1,6-bisphosphate + H2O <=> D-Fructose 6-phosphate + Orthophosphate (R00762, EC 3.1.3.11). Catalysed by fructose-1,6-bisphosphatase I: Aazo_1089; fructose-1,6-bisphosphatase II / sedoheptulose-1,7-bisphosphatase: Aazo_2776.
Step 7: D-Fructose 6-phosphate + D-Glyceraldehyde 3-phosphate <=> D-Erythrose 4-phosphate + D-Xylulose 5-phosphate (R01067, EC 2.2.1.1). Catalysed by transketolase: Aazo_0419, Aazo_1635.
Step 8: D-Erythrose 4-phosphate + Glycerone phosphate => Sedoheptulose 1,7-bisphosphate. Sedoheptulose 1,7-bisphosphate <=> Glycerone phosphate + D-Erythrose 4-phosphate (R01829, EC 4.1.2.13). Catalysed by fructose-bisphosphate aldolase, class II: Aazo_4602; fructose-bisphosphate aldolase, class I: Aazo_2437.
Step 9: From the product of step 7: D-Erythrose 4-phosphate + D-Fructose 6-phosphate <=> Sedoheptulose 7-phosphate + D-Glyceraldehyde 3-phosphate. Reaction R08575.
Step 10: From the product of step 8: Sedoheptulose 1,7-bisphosphate => Sedoheptulose 7-phosphate. Sedoheptulose 1,7-bisphosphate + H2O <=> Sedoheptulose 7-phosphate + Orthophosphate (R01845, EC 3.1.3.11, 3.1.3.37). Catalysed by fructose-1,6-bisphosphatase II / sedoheptulose-1,7-bisphosphatase: Aazo_2776.
Step 11: Sedoheptulose 7-phosphate + D-Glyceraldehyde 3-phosphate <=> D-Ribose 5-phosphate + D-Xylulose 5-phosphate (R01641, EC 2.2.1.1). Catalysed by transketolase: Aazo_0419, Aazo_1635.
Step 12: D-Ribose 5-phosphate <=> D-Ribulose 5-phosphate (R01056, EC 5.3.1.6). Catalysed by ribose 5-phosphate isomerase A: Aazo_4401.
Step 13: From the product of step 11: D-Xylulose 5-phosphate <=> D-Ribulose 5-phosphate. D-Ribulose 5-phosphate <=> D-Xylulose 5-phosphate (R01529, EC 5.1.3.1). Catalysed by ribulose-phosphate 3-epimerase: Aazo_3229.
Step 14: D-Ribulose 5-phosphate => D-Ribulose 1,5-bisphosphate. ATP + D-Ribulose 5-phosphate <=> ADP + D-Ribulose 1,5-bisphosphate (R01523, EC 2.7.1.19). Catalysed by phosphoribulokinase: Aazo_0113, Aazo_4839.

Glycolysis, core module involving three-carbon compounds (module M00002, complete in this genome):
Step 1: Glycerone phosphate <=> D-Glyceraldehyde 3-phosphate. Reaction R01015 (Aazo_1078), as in step 4 of module M00165.
Step 2: D-Glyceraldehyde 3-phosphate <=> 3-Phospho-D-glyceroyl phosphate. Reaction R01061 (Aazo_0813), as in step 3 of module M00165. Alternatively: Reaction R01063 (Aazo_0813), as in step 3 of module M00165.
Step 3: 3-Phospho-D-glyceroyl phosphate <=> 3-Phospho-D-glycerate. Reaction R01512 (Aazo_4275), as in step 2 of module M00165.
Step 4: 3-Phospho-D-glycerate <=> 2-Phospho-D-glycerate. 2-Phospho-D-glycerate <=> 3-Phospho-D-glycerate (R01518, EC 5.4.2.12). Catalysed by 2,3-bisphosphoglycerate-independent phosphoglycerate mutase: Aazo_2546.
Step 5: 2-Phospho-D-glycerate <=> Phosphoenolpyruvate. 2-Phospho-D-glycerate <=> Phosphoenolpyruvate + H2O (R00658, EC 4.2.1.11). Catalysed by enolase 1/2/3: Aazo_1631.
Step 6: Phosphoenolpyruvate => Pyruvate. ATP + Pyruvate <=> ADP + Phosphoenolpyruvate (R00200, EC 2.7.1.40). Catalysed by pyruvate kinase: Aazo_2208.

Pentose phosphate pathway, oxidative phase, glucose-6P => ribulose-5P (module M00006, complete in this genome):
Step 1: beta-D-Glucose 6-phosphate => D-Glucono-1,5-lactone 6-phosphate. beta-D-Glucose 6-phosphate + NADP+ <=> D-Glucono-1,5-lactone 6-phosphate + NADPH + H+ (R02736, EC 1.1.1.363, 1.1.1.49). Catalysed by glucose-6-phosphate 1-dehydrogenase: Aazo_1091. Alternatively: beta-D-Glucose 6-phosphate + NAD+ <=> D-Glucono-1,5-lactone 6-phosphate + NADH + H+ (R10907, EC 1.1.1.363). Catalysed by glucose-6-phosphate 1-dehydrogenase: Aazo_1091.
Step 2: D-Glucono-1,5-lactone 6-phosphate => 6-Phospho-D-gluconate. D-Glucono-1,5-lactone 6-phosphate + H2O <=> 6-Phospho-D-gluconate (R02035, EC 3.1.1.31). Catalysed by 6-phosphogluconolactonase: Aazo_1522.
Step 3: 6-Phospho-D-gluconate => D-Ribulose 5-phosphate. 6-Phospho-D-gluconate + NADP+ <=> D-Ribulose 5-phosphate + CO2 + NADPH + H+ (R01528, EC 1.1.1.44). Catalysed by 6-phosphogluconate dehydrogenase: Aazo_1275. Alternatively: 6-Phospho-D-gluconate + NAD+ <=> D-Ribulose 5-phosphate + CO2 + NADH + H+ (R10221, EC 1.1.1.343). Catalysed by 6-phosphogluconate dehydrogenase: Aazo_1275.

Glycine cleavage system (module M00621, complete in this genome):
Step 1: Glycine + Lipoylprotein <=> [Protein]-S8-aminomethyldihydrolipoyllysine + CO2 (R03425, EC 1.4.4.2). Catalysed by glycine cleavage system P protein (glycine dehydrogenase): Aazo_4865.
Step 2: [Protein]-S8-aminomethyldihydrolipoyllysine + Tetrahydrofolate <=> Dihydrolipoylprotein + 5,10-Methylenetetrahydrofolate + Ammonia (R04125, EC 2.1.2.10). Catalysed by glycine cleavage system T protein (aminomethyltransferase): Aazo_4863.
Step 3: Dihydrolipoylprotein => Lipoylprotein. Dihydrolipoylprotein + NAD+ <=> Lipoylprotein + NADH + H+ (R03815, EC 1.8.1.4). Catalysed by dihydrolipoyl dehydrogenase: Aazo_0099.
Step 4: From the substrate of step 2: Glycine + Tetrahydrofolate => Ammonia + 5,10-Methylenetetrahydrofolate. Glycine + Tetrahydrofolate + NAD+ <=> 5,10-Methylenetetrahydrofolate + Ammonia + CO2 + NADH + H+ (R01221, EC 1.4.1.27). Catalysed by glycine cleavage system P protein (glycine dehydrogenase): Aazo_4865; dihydrolipoyl dehydrogenase: Aazo_0099; glycine cleavage system T protein (aminomethyltransferase): Aazo_4863; glycine cleavage system H protein: Aazo_4864.

Citrate cycle, first carbon oxidation, oxaloacetate => 2-oxoglutarate (module M00010, complete in this genome):
Step 1: Oxaloacetate + Acetyl-CoA <=> Citrate. Citrate + CoA <=> Acetyl-CoA + H2O + Oxaloacetate (R00351, EC 2.3.3.5). Catalysed by 2-methylcitrate synthase: Aazo_0404.
Step 2: Citrate => Isocitrate. Citrate <=> cis-Aconitate + H2O (R01325, EC 4.2.1.3). Catalysed by aconitate hydratase 2 / 2-methylisocitrate dehydratase: Aazo_3996. Then: Isocitrate <=> cis-Aconitate + H2O (R01900, EC 4.2.1.3). Catalysed by aconitate hydratase 2 / 2-methylisocitrate dehydratase: Aazo_3996. Alternatively: Citrate <=> Isocitrate (R01324, EC 4.2.1.3). Catalysed by aconitate hydratase 2 / 2-methylisocitrate dehydratase: Aazo_3996.
Step 3: Isocitrate => 2-Oxoglutarate. Isocitrate + NADP+ <=> Oxalosuccinate + NADPH + H+ (R01899, EC 1.1.1.42). Catalysed by isocitrate dehydrogenase: Aazo_1215. Then: Oxalosuccinate <=> 2-Oxoglutarate + CO2 (R00268, EC 1.1.1.42). Catalysed by isocitrate dehydrogenase: Aazo_1215. Alternatively: Isocitrate + NADP+ <=> 2-Oxoglutarate + CO2 + NADPH + H+ (R00267, EC 1.1.1.42). Catalysed by isocitrate dehydrogenase: Aazo_1215.

Cysteine biosynthesis, serine => cysteine (module M00021, complete in this genome):
Step 1: L-Serine => O-Acetyl-L-serine. L-Serine + Acetyl-CoA <=> O-Acetyl-L-serine + CoA (R00586, EC 2.3.1.30). Catalysed by serine O-acetyltransferase: Aazo_1129.
Step 2: O-Acetyl-L-serine + Hydrogen sulfide => L-Cysteine. O-Acetyl-L-serine + Hydrogen sulfide <=> L-Cysteine + Acetate (R00897, EC 2.5.1.47). Catalysed by cysteine synthase: Aazo_3400, Aazo_3782.

Glycolysis (Embden-Meyerhof pathway), glucose => pyruvate (module M00001, partly present):
Step 1: alpha-D-Glucose => alpha-D-Glucose 6-phosphate. ATP + alpha-D-Glucose <=> ADP + alpha-D-Glucose 6-phosphate (R01786, EC 2.7.1.2). Catalysed by glucokinase: Aazo_0771; glucokinase: Aazo_1566. Alternatively: Polyphosphate + alpha-D-Glucose <=> Polyphosphate + alpha-D-Glucose 6-phosphate (R02189, EC 2.7.1.63). Catalysed by polyphosphate glucokinase: Aazo_3899.
Step 2: alpha-D-Glucose 6-phosphate <=> D-Fructose 6-phosphate (R13199, EC 5.3.1.9). Catalysed by glucose-6-phosphate isomerase: Aazo_2767.
Step 3: D-Fructose 6-phosphate => D-Fructose 1,6-bisphosphate. Reaction R00756 or R05805.
Step 4: D-Fructose 1,6-bisphosphate <=> Glycerone phosphate + D-Glyceraldehyde 3-phosphate. Reaction R01068 (Aazo_4602, Aazo_2437), as in step 5 of module M00165.
Step 5: Glycerone phosphate <=> D-Glyceraldehyde 3-phosphate. Reaction R01015 (Aazo_1078), as in step 4 of module M00165.
Step 6: D-Glyceraldehyde 3-phosphate <=> 3-Phospho-D-glyceroyl phosphate. Reaction R01061 (Aazo_0813), as in step 3 of module M00165. Alternatively: Reaction R01063 (Aazo_0813), as in step 3 of module M00165.
Step 7: 3-Phospho-D-glyceroyl phosphate <=> 3-Phospho-D-glycerate. Reaction R01512 (Aazo_4275), as in step 2 of module M00165.
Step 8: 3-Phospho-D-glycerate <=> 2-Phospho-D-glycerate. Reaction R01518 (Aazo_2546), as in step 4 of module M00002.
Step 9: 2-Phospho-D-glycerate <=> Phosphoenolpyruvate. Reaction R00658 (Aazo_1631), as in step 5 of module M00002.
Step 10: Phosphoenolpyruvate => Pyruvate. Reaction R00200 (Aazo_2208), as in step 6 of module M00002.

Further reactions:
- Acetyl-CoA => Malonyl-CoA. ATP + Acetyl-CoA + HCO3- <=> ADP + Orthophosphate + Malonyl-CoA (R00742, EC 6.4.1.2). Catalysed by acetyl-CoA carboxylase, biotin carboxylase subunit: Aazo_0051; acetyl-CoA carboxylase carboxyl transferase subunit alpha: Aazo_3369; acetyl-CoA carboxylase carboxyl transferase subunit beta: Aazo_0969; acetyl-CoA carboxylase biotin carboxyl carrier protein: Aazo_0809.
- Succinate <=> Fumarate. Quinone + Succinate <=> Hydroquinone + Fumarate (R02164, EC 1.3.5.1). Catalysed by succinate dehydrogenase flavoprotein subunit: Aazo_1206; succinate dehydrogenase iron-sulfur subunit: Aazo_0058; succinate dehydrogenase cytochrome b subunit: Aazo_1632.
- Pyruvate => Phosphoenolpyruvate. ATP + Pyruvate + H2O <=> AMP + Phosphoenolpyruvate + Orthophosphate (R00199, EC 2.7.9.2). Catalysed by pyruvate, water dikinase: Aazo_0133.
- Phosphoenolpyruvate => Oxaloacetate. Orthophosphate + Oxaloacetate <=> H2O + Phosphoenolpyruvate + CO2 (R00345, EC 4.1.1.31). Catalysed by phosphoenolpyruvate carboxylase: Aazo_1696.
- Succinate <=> Succinyl-CoA. ATP + Succinate + CoA <=> ADP + Orthophosphate + Succinyl-CoA (R00405, EC 6.2.1.5). Catalysed by succinyl-CoA synthetase alpha subunit: Aazo_1151; succinyl-CoA synthetase beta subunit: Aazo_1152.
- D-Ribulose 1,5-bisphosphate => 2-Phosphoglycolate + 3-Phospho-D-glycerate. D-Ribulose 1,5-bisphosphate + Oxygen <=> 3-Phospho-D-glycerate + 2-Phosphoglycolate (R03140, EC 4.1.1.39). Catalysed by ribulose-bisphosphate carboxylase large chain: Aazo_2153; ribulose-bisphosphate carboxylase small chain: Aazo_2151.
- Glycine => L-Serine. 5,10-Methylenetetrahydrofolate + Glycine + H2O <=> Tetrahydrofolate + L-Serine (R00945, EC 2.1.2.1). Catalysed by glycine hydroxymethyltransferase: Aazo_4898.
- D-Glycerate => 3-Phospho-D-glycerate. ATP + D-Glycerate <=> ADP + 3-Phospho-D-glycerate (R01514, EC 2.7.1.31). Catalysed by D-glycerate 3-kinase: Aazo_5068.
- (S)-Malate <=> Pyruvate. (S)-Malate + NAD+ <=> Pyruvate + CO2 + NADH + H+ (R00214, EC 1.1.1.38). Catalysed by malate dehydrogenase (oxaloacetate-decarboxylating): Aazo_1656.
- Acetate <=> Acetyl phosphate. ATP + Acetate <=> ADP + Acetyl phosphate (R00315, EC 2.7.2.1). Catalysed by acetate kinase: Aazo_0354.
- Acetate => Acetyl-CoA. ATP + Acetate + CoA <=> AMP + Diphosphate + Acetyl-CoA (R00235, EC 6.2.1.1). Catalysed by acetyl-CoA synthetase: Aazo_5037.
- 10-Formyltetrahydrofolate => 5,10-Methenyltetrahydrofolate. 5,10-Methenyltetrahydrofolate + H2O <=> 10-Formyltetrahydrofolate + H+ (R01655, EC 3.5.4.9). Catalysed by methylenetetrahydrofolate dehydrogenase (NADP+) / methenyltetrahydrofolate cyclohydrolase: Aazo_1506.
- 5,10-Methenyltetrahydrofolate => 5,10-Methylenetetrahydrofolate. 5,10-Methylenetetrahydrofolate + NADP+ <=> 5,10-Methenyltetrahydrofolate + NADPH (R01220, EC 1.5.1.5). Catalysed by methylenetetrahydrofolate dehydrogenase (NADP+) / methenyltetrahydrofolate cyclohydrolase: Aazo_1506.
- 5,10-Methylenetetrahydrofolate => 5-Methyltetrahydrofolate. 5-Methyltetrahydrofolate + NAD+ <=> 5,10-Methylenetetrahydrofolate + NADH + H+ (R07168, EC 1.5.1.54). Catalysed by methylenetetrahydrofolate reductase (NADH): Aazo_4669.
- 2-Dehydro-3-deoxy-6-phospho-D-gluconate <=> D-Glyceraldehyde 3-phosphate + Pyruvate (R05605, EC 4.1.2.14). Catalysed by 2-dehydro-3-deoxyphosphogluconate aldolase / (4S)-4-hydroxy-2-oxoglutarate aldolase: Aazo_0527.
- 3-Phospho-D-glycerate => 3-Phosphonooxypyruvate. 3-Phospho-D-glycerate + NAD+ <=> 3-Phosphonooxypyruvate + NADH + H+ (R01513, EC 1.1.1.95). Catalysed by D-3-phosphoglycerate dehydrogenase / 2-oxoglutarate reductase: Aazo_2156.
- D-Ribose 5-phosphate <=> 5-Phospho-alpha-D-ribose 1-diphosphate. ATP + D-Ribose 5-phosphate <=> AMP + 5-Phospho-alpha-D-ribose 1-diphosphate (R01049, EC 2.7.6.1). Catalysed by ribose-phosphate pyrophosphokinase: Aazo_4372.
- (Z)-But-2-ene-1,2,3-tricarboxylate <=> (2S,3R)-3-Hydroxybutane-1,2,3-tricarboxylate. (2S,3R)-3-Hydroxybutane-1,2,3-tricarboxylate <=> (Z)-But-2-ene-1,2,3-tricarboxylate + H2O (R04425, EC 4.2.1.99). Catalysed by aconitate hydratase 2 / 2-methylisocitrate dehydratase: Aazo_3996.
- Pyruvate => Acetyl-CoA. Pyruvate + CoA + NAD+ <=> Acetyl-CoA + CO2 + NADH + H+ (R00209, EC 1.2.1.104). Catalysed by pyruvate dehydrogenase E1 component subunit alpha: Aazo_2058; pyruvate dehydrogenase E1 component subunit beta: Aazo_4540; dihydrolipoyl dehydrogenase: Aazo_0099; pyruvate dehydrogenase E2 component (dihydrolipoyllysine-residue acetyltransferase): Aazo_1439.
- 2-Oxoglutarate => Succinyl-CoA. 2-Oxoglutarate + CoA + NAD+ <=> Succinyl-CoA + CO2 + NADH + H+ (R08549, EC 1.2.1.105). Catalysed by dihydrolipoyl dehydrogenase: Aazo_0099.
- alpha-D-Glucose 6-phosphate <=> beta-D-Fructose 6-phosphate (R02740, EC 5.3.1.9). Catalysed by glucose-6-phosphate isomerase: Aazo_2767.
- L-Serine => Ammonia + Pyruvate. L-Serine <=> Pyruvate + Ammonia (R00220, EC 4.3.1.19). Catalysed by threonine dehydratase: Aazo_1311.
- D-Gluconic acid => 6-Phospho-D-gluconate. ATP + D-Gluconic acid <=> ADP + 6-Phospho-D-gluconate (R01737, EC 2.7.1.12). Catalysed by gluconokinase: Aazo_4429.
- Formaldehyde => Formate. S-Formylglutathione + H2O <=> Formate + Glutathione (R00527, EC 3.1.2.12). Catalysed by S-formylglutathione hydrolase: Aazo_4638.
- Formaldehyde => Formate. S-(Hydroxymethyl)glutathione + NAD+ <=> S-Formylglutathione + NADH + H+ (R06983, EC 1.1.1.284). Catalysed by S-(hydroxymethyl)glutathione dehydrogenase / alcohol dehydrogenase: Aazo_4639.

Modules complete in this genome:
- Cysteine biosynthesis, serine => cysteine (M00021)
- Citrate cycle, first carbon oxidation, oxaloacetate => 2-oxoglutarate (M00010)
- Glycolysis, core module involving three-carbon compounds (M00002)
- PRPP biosynthesis, ribose-5P => PRPP (M00005)
- Pentose phosphate pathway, oxidative phase, glucose-6P => ribulose-5P (M00006)
- Pentose phosphate pathway, non-oxidative phase, fructose-6P => ribose-5P (M00007)
- Glycine cleavage system (M00621)
- Pyruvate oxidation, pyruvate => acetyl-CoA (M00307)
- Reductive pentose phosphate cycle (Calvin cycle) (M00165)
